Terpenoid backbone biosynthesis in Homo sapiens
Subsystem of blankName (saracardoso/Metabolic_Models), a genome-scale metabolic model of Homo sapiens. It holds 10 reactions and 8 genes.

reaction | equation | compartment | EC | gene rule | PMID
MAR01573 | acetoacetyl-CoA + acetyl-CoA + H2O → CoA + H+ + HMG-CoA | mitochondria | 2.3.3.10 | HMGCS2 | 11479731, 11087424, 11108725, 1358203, 7893153 Closed in the default model.
MAR06901 | farnesyl-PP + 7 isopentenyl-pPP → all-trans-decaprenyl-diphosphate + 7 PPi | cytosol | 2.5.1.91 | PDSS1 or PDSS2 | -
MAR06903 | 4-hydroxybenzoate + all-trans-decaprenyl-diphosphate → 3-decaprenyl-4-hydroxybenzoate + PPi | mitochondria | 2.5.1.39 | COQ2 | -
MAR06904 | 3-decaprenyl-4-hydroxybenzoate + H+ + NADPH + O2 → 3,4-dihydroxy-5-all-trans-decaprenylbenzoate + H2O + NADP+ | mitochondria | 1.14.13.- | COQ6 | -
MAR06905 | 3,4-dihydroxy-5-all-trans-decaprenylbenzoate + SAM → 3-methoxy-4-hydroxy-5-all-trans-decaprenylbenzoate + H+ + SAH | mitochondria | 2.1.1.114 | COQ3 | -
MAR06906 | 3-methoxy-4-hydroxy-5-all-trans-decaprenylbenzoate + H+ → 2-methoxy-6-(all-trans-decaprenyl)phenol + CO2 | mitochondria | 4.1.1.- | - | -
MAR06907 | 2-methoxy-6-(all-trans-decaprenyl)phenol + H+ + NADPH + O2 → 2-methoxy-6-all trans-decaprenyl-2-methoxy-1,4-benzoquinol + H2O + NADP+ | mitochondria | 1.14.13.- | COQ6 | -
MAR06908 | 2-methoxy-6-all trans-decaprenyl-2-methoxy-1,4-benzoquinol + SAM → 6-methoxy-3-methyl-2-all-trans-decaprenyl-1,4-benzoquinol + H+ + SAH | mitochondria | 2.1.1.201 | COQ5 | -
MAR06909 | 6-methoxy-3-methyl-2-all-trans-decaprenyl-1,4-benzoquinol + H+ + NADPH + O2 → 3-demethylubiquinol-10 + H2O + NADP+ | mitochondria | 1.14.-.- | COQ7 | -
MAR06910 | 3-demethylubiquinol-10 + SAM → H+ + SAH + ubiquinol | mitochondria | 2.1.1.64 | COQ3 | -

Genes: HMGCS2, PDSS1, PDSS2, COQ2, COQ6, COQ3, COQ5, COQ7